One subsystem of SGB_006 (petemeng/metagenomics-best-practices), a genome-scale metabolic model of an organism or community that the file does not name: 3 reactions and 2 genes.

1. ATP:L-homoserine O-phosphotransferase, EC 2.7.1.39
   ATP + L-Homoserine -> H+ + ADP + O-Phospho-L-homoserine  (cytosol)
   Genes: SGB_006__k141_14379_5
   KEGG R01771; MetaNetX MNXR100737

2. O-phospho-L-homoserine phosphate-lyase (adding water;L-threonine-forming), EC 4.2.3.1
   H2O + O-Phospho-L-homoserine <-> Phosphate + L-Threonine  (cytosol)
   Genes: SGB_006__k141_14379_4
   KEGG R01466; MetaNetX MNXR104846

3. O-Phospho-4-hydroxy-L-threonine phospho-lyase (adding water), EC 4.2.3.1
   H2O + 4-(Phosphonooxy)-threonine <-> Phosphate + 4-Hydroxy-L-threonine  (cytosol)
   Genes: SGB_006__k141_14379_4
   KEGG R05086; MetaNetX MNXR95024

Subsystem: L-threonine biosynthesis